One subsystem of Path2Models BMID000000141534, a genome-scale metabolic model of Desulfobulbus propionicus (strain ATCC 33891 / DSM 2032 / 1pr3): 26 reactions and 52 genes.
The model assigns no subsystems; reactions are grouped by the KEGG pathway of their KEGG reaction, so a group may be only a fragment of its pathway. Arrows are two-way because the pipeline did not curate directions.

reaction | equation | compartment | EC | gene rule | PMID
selenophosphate:L-seryl-tRNASec selenium transferase | H(+) + phosphate + L-selenocysteinyl-tRNA(Sec) <-> selenophosphate + L-seryl-tRNA(Sec) | intracellular | 2.9.1.1 | Despr_2331 or MetaCyc_GH80_2363_MONOMER | -
L-serine:tRNASec ligase (AMP-forming) | H(+) + ATP + L-serine + tRNA(Sec) <-> diphosphate(3-) + AMP + L-seryl-tRNA(Sec) | intracellular | 6.1.1.11 | Despr_2927 or MetaCyc_GH80_2977_MONOMER | -
L-glutamate:tRNA(Glu) ligase (AMP-forming) | ATP + L-glutamate + tRNA(Glu) <-> diphosphate(3-) + AMP + L-glutamyl-tRNA(Glu) | intracellular | 6.1.1.17, 6.1.1.24 | Despr_2486 or MetaCyc_GH80_2525_MONOMER | -
Glu-tRNA(Gln):L-glutamine amido-ligase(ADP-forming) | H2O + ATP + L-glutamine zwitterion + L-glutamyl-tRNA(Glu) <-> 2 H(+) + ADP + L-glutamate + Gln-tRNA(Gln) + phosphate | intracellular | 6.3.5.7 | Despr_0394 or Despr_3304 or Despr_3305 or MetaCyc_GH80_3363_MONOMER | -
L-Glutamine:tRNA(Gln) ligase (AMP-forming) | H(+) + diphosphate(3-) + AMP + Gln-tRNA(Gln) <-> ATP + L-glutamine zwitterion + tRNA(Gln) | intracellular | 6.1.1.18 | Despr_2487 or MetaCyc_GH80_2526_MONOMER | -
Asp-tRNA(Asn):L-glutamine amido-ligase (ADP-forming) | H2O + ATP + L-glutamine zwitterion + L-aspartyl-tRNA(Asn) <-> 2 H(+) + ADP + L-glutamate + Asn-tRNA(Asn) + phosphate | intracellular | 6.3.5.6 | Despr_0394 or Despr_3304 or Despr_3305 | -
L-Asparagine:tRNA(Asn) ligase (AMP-forming) | H(+) + diphosphate(3-) + AMP + Asn-tRNA(Asn) <-> L-asparagine zwitterion + ATP + tRNA(Asn) | intracellular | 6.1.1.22 | Despr_1315 or MetaCyc_GH80_1335_MONOMER | -
L-Glutamate:tRNA(Gln) ligase (AMP-forming) | H(+) + ATP + tRNA(Gln) + L-glutamate <-> diphosphate(3-) + AMP + L-glutamyl-tRNA(Glu) | intracellular | 6.1.1.24 | MetaCyc_GH80_2525_MONOMER | -
L-Isoleucine:tRNA(Ile) ligase (AMP-forming) | H(+) + diphosphate(3-) + AMP + L-isoleucyl-tRNA(Ile) <-> L-isoleucine zwitterion + ATP + tRNA(Ile) | intracellular | 6.1.1.5 | Despr_2394 or MetaCyc_GH80_2431_MONOMER | -
L-Histidine:tRNA(His) ligase (AMP-forming) | H(+) + diphosphate(3-) + AMP + L-histidyl-tRNA(His) <-> L-histidine zwitterion + ATP + tRNA(His) | intracellular | 6.1.1.21 | Despr_2775 or MetaCyc_GH80_2823_MONOMER | -
L-Phenylalanine:tRNA(Ala) ligase (AMP-forming) | H(+) + diphosphate(3-) + AMP + L-phenylalanyl-tRNA(Phe) <-> ATP + tRNA(Phe) + L-phenylalanine | intracellular | 6.1.1.20 | Despr_1426 or Despr_1427 or MetaCyc_GH80_1451_MONOMER or MetaCyc_GH80_1452_MONOMER | -
L-Arginine:tRNA(Arg) ligase (AMP-forming) | 2 H(+) + diphosphate(3-) + AMP + Arg-tRNA(Arg) <-> ATP + L-argininium(1+) + tRNA(Arg) | intracellular | 6.1.1.19 | Despr_1944 or MetaCyc_GH80_1973_MONOMER | -
L-Cysteine:tRNA(Cys) ligase (AMP-forming) | H(+) + ATP + L-cysteine zwitterion + tRNA(Cys) <-> diphosphate(3-) + AMP + L-cysteinyl-tRNA(Cys) | intracellular | 6.1.1.16 | Despr_2283 or Despr_3183 or MetaCyc_GH80_2315_MONOMER | -
glycine:tRNA(Gly) ligase (AMP-forming) | H(+) + diphosphate(3-) + AMP + glycyl-tRNA(Gly) <-> glycine + ATP + tRNA(Gly) | intracellular | 6.1.1.14 | Despr_1968 or Despr_3162 or MetaCyc_GH80_1997_MONOMER or MetaCyc_GH80_3216_MONOMER | -
L-Aspartate:tRNA(Asp) ligase (AMP-forming) | ATP + L-aspartate(1-) + tRNA(Asp) <-> diphosphate(3-) + AMP + L-aspartyl-tRNA(Asn) | intracellular | 6.1.1.12, 6.1.1.23 | Despr_2776 or MetaCyc_GH80_2824_MONOMER | -
L-Serine:tRNA(Ser) ligase (AMP-forming) | H(+) + diphosphate(3-) + AMP + L-seryl-tRNA(Ser) <-> ATP + L-serine + tRNA(Ser) | intracellular | 6.1.1.11 | Despr_2927 or MetaCyc_GH80_2977_MONOMER | -
L-Methionine:tRNAMet ligase (AMP-forming) | H(+) + diphosphate(3-) + AMP + Met-tRNA(Met) <-> ATP + L-methionine zwitterion + tRNA(Met) | intracellular | 6.1.1.10 | Despr_0316 or MetaCyc_GH80_319_MONOMER | -
L-Valine:tRNAVal ligase (AMP-forming) | H(+) + diphosphate(3-) + AMP + L-valyl-tRNA(Val) <-> L-valine zwitterion + ATP + tRNA(Val) | intracellular | 6.1.1.9 | Despr_3037 or MetaCyc_GH80_3088_MONOMER | -
L-Alanine:tRNA(Ala) ligase (AMP-forming) | H(+) + diphosphate(3-) + AMP + Ala-tRNA(Ala) <-> ATP + L-alanine zwitterion + tRNA(Ala) | intracellular | 6.1.1.7 | Despr_2671 or MetaCyc_GH80_2716_MONOMER | -
L-Lysine:tRNALys ligase (AMP-forming) | H(+) + ATP + L-lysinium(1+) + MNXM95609 <-> diphosphate(3-) + AMP + L-lysyl-tRNA(Lys) | intracellular | 6.1.1.6 | Despr_0918 or Despr_2645 or MetaCyc_GH80_936_MONOMER | -
L-Leucine:tRNA(Leu) ligase (AMP-forming) | H(+) + diphosphate(3-) + AMP + Leu-tRNA(Leu) <-> L-leucine zwitterion + ATP + tRNA(Leu) | intracellular | 6.1.1.4 | Despr_1832 or MetaCyc_GH80_1860_MONOMER | -
L-Threonine:tRNA(Thr) ligase (AMP-forming) | H(+) + diphosphate(3-) + AMP + L-threonyl-tRNA(Thr) <-> L-threonine zwitterion + ATP + tRNA(Thr) | intracellular | 6.1.1.3 | Despr_1422 | -
L-Tryptophan -tRNA(Trp) ligase (AMP-forming) | H(+) + diphosphate(3-) + AMP + L-tryptophyl-tRNA(Trp) <-> ATP + tRNA(Trp) + L-tryptophan zwitterion | intracellular | 6.1.1.2 | Despr_0925 or MetaCyc_GH80_943_MONOMER | -
L-Tyrosine:tRNA(Tyr) ligase (AMP-forming) | H(+) + diphosphate(3-) + AMP + L-tyrosyl-tRNA(Tyr) <-> ATP + L-tyrosine zwitterion + tRNA(Tyr) | intracellular | 6.1.1.1 | Despr_2800 or MetaCyc_GH80_2848_MONOMER | -
L-proline:tRNA(Pro) ligase (AMP-forming) | H(+) + diphosphate(3-) + AMP + L-prolyl-tRNA(Pro) <-> L-proline + ATP + tRNA(Pro) | intracellular | 6.1.1.15 | Despr_0826 or MetaCyc_GH80_844_MONOMER | -
10-Formyltetrahydrofolate:L-methionyl-tRNA N-formyltransferase | (6S)-5,6,7,8-tetrahydrofolate + N-formylmethionyl-tRNA(fMet) <-> 10-formyltetrahydrofolate(2-) + Met-tRNA(Met) | intracellular | 2.1.2.9 | Despr_3252 | -

Genes: Despr_2331, MetaCyc_GH80_2363_MONOMER, Despr_3252, Despr_2486, MetaCyc_GH80_2525_MONOMER, Despr_2394, MetaCyc_GH80_2431_MONOMER, Despr_1315, MetaCyc_GH80_1335_MONOMER, Despr_2775, MetaCyc_GH80_2823_MONOMER, Despr_1426, Despr_1427, MetaCyc_GH80_1451_MONOMER, MetaCyc_GH80_1452_MONOMER, Despr_1944, MetaCyc_GH80_1973_MONOMER, Despr_2487, MetaCyc_GH80_2526_MONOMER, Despr_2283, Despr_3183, MetaCyc_GH80_2315_MONOMER, Despr_1968, Despr_3162, MetaCyc_GH80_1997_MONOMER, MetaCyc_GH80_3216_MONOMER, Despr_2776, MetaCyc_GH80_2824_MONOMER, Despr_2927, MetaCyc_GH80_2977_MONOMER, Despr_0316, MetaCyc_GH80_319_MONOMER, Despr_3037, MetaCyc_GH80_3088_MONOMER, Despr_2671, MetaCyc_GH80_2716_MONOMER, Despr_0918, Despr_2645, MetaCyc_GH80_936_MONOMER, Despr_1832, MetaCyc_GH80_1860_MONOMER, Despr_1422, Despr_0925, MetaCyc_GH80_943_MONOMER, Despr_2800, MetaCyc_GH80_2848_MONOMER, Despr_0826, MetaCyc_GH80_844_MONOMER, Despr_0394, Despr_3304, Despr_3305, MetaCyc_GH80_3363_MONOMER

Subsystem: Aminoacyl-tRNA biosynthesis